dopamine degradation in Akkermansia muciniphila
Subsystem of YL44 (AGStecher/OMM12-Resource), a genome-scale metabolic model of Akkermansia muciniphila. It holds 18 reactions and 2 genes.

1. Tryptamine:oxygen oxidoreductase(deaminating)(flavin-containing) (rxn01564_c0), EC 1.4.3.4, 1.4.3.9
   H2O + O2 + Tryptamine -> H2O2 + NH3 + Indoleacetaldehyde  (cytosol)
   Genes: QQR32890_1 or QQR33577_1

2. Tyramine:oxygen oxidoreductase(deaminating)(flavin-containing) (rxn01715_c0), EC 1.4.3.4, 1.4.3.9
   H2O + O2 + Tyramine -> H2O2 + NH3 + 4-Hydroxyphenylacetaldehyde  (cytosol)
   Genes: QQR32890_1 or QQR33577_1

3. Aminoacetone:oxygen oxidoreductase(deaminating)(flavin-containing) (rxn01833_c0), EC 1.4.3.4, 1.4.3.9
   H2O + O2 + Aminoacetone -> H2O2 + NH3 + 2-Oxopropanal  (cytosol)
   Genes: QQR32890_1 or QQR33577_1

4. 4-[(1R)-2-Amino-1-hydroxyethyl]-1,2-benzenediol:oxygen oxidoreductase(deaminating)(flavin-containing) (rxn01836_c0), EC 1.4.3.4, 1.4.3.9
   H2O + O2 + Arterenol -> H2O2 + NH3 + 3,4-Dihydroxymandelaldehyde  (cytosol)
   Genes: QQR32890_1 or QQR33577_1

5. Phenethylamine:oxygen oxidoreductase (deaminating) (rxn01903_c0), EC 1.4.3.4, 1.4.3.9
   H2O + O2 + Phenethylamine -> H2O2 + NH3 + alpha-Tolualdehyde  (cytosol)
   Genes: QQR32890_1 or QQR33577_1

6. 5-Hydroxytryptamine:oxygen oxidoreductase(deaminating)(flavin-containing) (rxn02081_c0), EC 1.4.3.4, 1.4.3.9
   H2O + O2 + Serotonin -> H2O2 + NH3 + 5-Hydroxyindoleacetaldehyde  (cytosol)
   Genes: QQR32890_1 or QQR33577_1

7. 4-[(1R)-1-Hydroxy-2-(methylamino)ethyl]-1,2-benzenediol:oxygen oxidoreductase(deaminating)(flavin-containing) (rxn02087_c0), EC 1.4.3.4, 1.4.3.9
   H2O + O2 + L-Adrenaline -> H2O2 + 3,4-Dihydroxymandelaldehyde + Methanamine  (cytosol)
   Genes: QQR32890_1 or QQR33577_1

8. N-Acetylputrescine:oxygen oxidoreductase(deaminating)(flavin-containing) (rxn02826_c0), EC 1.4.3.4, 1.4.3.9
   H2O + O2 + N-Acetylputrescine -> H2O2 + NH3 + N4-Acetylaminobutanal  (cytosol)
   Genes: QQR32890_1 or QQR33577_1

9. 4-(2-Aminoethyl)-1,2-benzenediol:oxygen oxidoreductase(deaminating)(flavin-containing) (rxn02993_c0), EC 1.4.3.4, 1.4.3.9
   H2O + O2 + Dopamine -> H2O2 + NH3 + Protocatechuatealdehyde  (cytosol)
   Genes: QQR32890_1 or QQR33577_1

10. N-Methylhistamine:oxygen oxidoreductase (deaminating) (copper-containing) (rxn03195_c0), EC 1.4.3.4, 1.4.3.9
   H2O + O2 + 3-Methylhistamine -> H2O2 + NH3 + Methylimidazoleacetaldehyde  (cytosol)
   Genes: QQR32890_1 or QQR33577_1

11. 3-Methoxytyramine:oxygen oxidoreductase (deaminating) (copper-containing) (rxn03342_c0), EC 1.4.3.4, 1.4.3.9
   H2O + O2 + 3-Methoxytyramine -> H2O2 + NH3 + 3-Methoxy-4-hydroxyphenylacetaldehyde  (cytosol)
   Genes: QQR32890_1 or QQR33577_1

12. L-Normetanephrine:oxygen oxidoreductase (deaminating) (copper-containing) (rxn03345_c0), EC 1.4.3.4, 1.4.3.9
   H2O + O2 + L-Normetanephrine -> H2O2 + NH3 + 3-Methoxy-4-hydroxyphenylglycolaldehyde  (cytosol)
   Genes: QQR32890_1 or QQR33577_1

13. L-Metanephrine:oxygen oxidoreductase (deaminating) (flavin-containing) (rxn03346_c0), EC 1.4.3.4, 1.4.3.9
   H2O + O2 + L-Metanephrine -> H2O2 + Methanamine + 3-Methoxy-4-hydroxyphenylglycolaldehyde  (cytosol)
   Genes: QQR32890_1 or QQR33577_1

14. 3-Hydroxykynurenamine:oxygen oxidoreductase(deaminating)(flavin-containing) (rxn03358_c0), EC 1.4.3.4, 1.4.3.9
   O2 + 3-Hydroxykynurenamine -> H2O2 + NH3 + Quinoline-4,8-diol  (cytosol)
   Genes: QQR32890_1 or QQR33577_1

15. 5-Hydroxykynurenamine:oxygen oxidoreductase(deaminating)(flavin-containing) (rxn03359_c0), EC 1.4.3.4, 1.4.3.9
   O2 + 5-Hydroxykynurenamine -> H2O2 + NH3 + Quinoline-4,6-diol  (cytosol)
   Genes: QQR32890_1 or QQR33577_1

16. didemethylcitalopram:oxygen oxidoreductase(deaminating)(flavin-containing) (rxn11875_c0), EC 1.4.3.4, 1.4.3.9
   H2O + O2 + Didemethylcitalopram -> H2O2 + NH3 + Citalopram aldehyde  (cytosol)
   Genes: QQR32890_1 or QQR33577_1

17. Citalopram:oxygen oxidoreductase(deaminating)(flavin-containing) (rxn12038_c0), EC 1.4.3.4, 1.4.3.9
   H2O + O2 + Citalopram -> H2O2 + Citalopram aldehyde + (CH3)2NH  (cytosol)
   Genes: QQR32890_1 or QQR33577_1

18. Demethylcitalopram:oxygen oxidoreductase(deaminating)(flavin-containing) (rxn12039_c0), EC 1.4.3.4, 1.4.3.9
   H2O + O2 + Demethylcitalopram -> H2O2 + Methanamine + Citalopram aldehyde  (cytosol)
   Genes: QQR32890_1 or QQR33577_1